Pyrimidine metabolism in Sphingomonas phyllosphaerae
Subsystem of Sphingomonas_phyllosphaerae_5_2_SEED_model (roschlec/phdproject), a genome-scale metabolic model of Sphingomonas phyllosphaerae. It holds 35 reactions and 39 genes.
The model file names no subsystems; reactions are grouped by the subsystem or pathway that their identifiers have in BiGG, VMH, KEGG or MetaCyc, so a group may be only a fragment of its pathway.

- ATP + CMP + H+ <=> ADP + CDP in the cytosol_0. ATP:CMP phosphotransferase (EC 2.7.4.14, 2.7.4.25), encoded by fig|6666666.260994.peg.1191.
- CDP + trdrd => H2O + dCDP + trdox in the cytosol_0. 2'-Deoxycytidine diphosphate:oxidized-thioredoxin 2'-oxidoreductase (EC 1.17.4.1), encoded by fig|6666666.260994.peg.2762 or fig|6666666.260994.peg.1326.
- ATP + dCDP <=> ADP + dCTP in the cytosol_0. ATP dCDP phosphotransferase (EC 2.7.4.6), encoded by fig|6666666.260994.peg.1917.
- H2O + H+ + dCTP => NH3 + dUTP in the cytosol_0. dCTP aminohydrolase (EC 3.5.4.13), encoded by fig|6666666.260994.peg.3046.
- ATP + dUDP <=> ADP + dUTP in the cytosol_0. ATP dUDP phosphotransferase (EC 2.7.4.6), encoded by fig|6666666.260994.peg.1917.
- H2O + dUTP => PPi + 2 H+ + dUMP in the cytosol_0. dUTP nucleotidohydrolase (EC 3.6.1.19, 3.6.1.23), encoded by fig|6666666.260994.peg.1890 or fig|6666666.260994.peg.2741.
- ATP + Deoxyuridine <=> ADP + H+ + dUMP in the cytosol_0. ATP:deoxyuridine 5'-phosphotransferase (EC 2.7.1.21), encoded by fig|6666666.260994.peg.1598.
- 2 H2O + dCTP <=> PPi + NH3 + H+ + dUMP in the cytosol_0. dCTP aminohydrolase (dUMP-forming) (EC 3.5.4.30), encoded by fig|6666666.260994.peg.2542.
- ATP + H+ + dUMP <=> ADP + dUDP in the cytosol_0. ATP dUMP phosphotransferase (EC 2.7.4.4, 2.7.4.9), encoded by fig|6666666.260994.peg.1188.
- H2O + dUMP => Phosphate + Deoxyuridine in the cytosol_0. 2 Deoxyuridine 5 monophosphate phosphohydrolase (EC 3.1.3.5), encoded by fig|6666666.260994.peg.1685.
- 5-10-Methylenetetrahydrofolate + dUMP => dTMP + Dihydrofolate in the cytosol_0. 5,10-Methylenetetrahydrofolate:dUMP C-methyltransferase (EC 2.1.1.45), encoded by fig|6666666.260994.peg.2239.
- ATP + Thymidine <=> ADP + H+ + dTMP in the cytosol_0. ATP:thymidine 5'-phosphotransferase (EC 2.7.1.21), encoded by fig|6666666.260994.peg.1598.
- ATP + H+ + dTMP <=> ADP + dTDP in the cytosol_0. ATP:dTMP phosphotransferase (EC 2.7.4.12, 2.7.4.13, 2.7.4.9), encoded by fig|6666666.260994.peg.1750.
- ATP + dTDP <=> ADP + TTP in the cytosol_0. ATP dTDP phosphotransferase (EC 2.7.4.6), encoded by fig|6666666.260994.peg.1917.
- ATP + H+ + dCMP <=> ADP + dCDP in the cytosol_0. ATP dCMP phosphotransferase (EC 2.7.4.14, 2.7.4.25), encoded by fig|6666666.260994.peg.1191.
- NADPH + H+ + trdox <=> NADP + trdrd in the cytosol_0. NADPH oxidized thioredoxin oxidoreductase (EC 1.6.4.5, 1.8.1.9), encoded by fig|6666666.260994.peg.1972 or fig|6666666.260994.peg.2012 or fig|6666666.260994.peg.1294 or fig|6666666.260994.peg.215 or fig|6666666.260994.peg.1235.
- UDP + trdrd => H2O + dUDP + trdox in the cytosol_0. 2 Deoxyuridine 5 diphosphate oxidized thioredoxin 2 oxidoreductase (EC 1.17.4.1), encoded by fig|6666666.260994.peg.2762 or fig|6666666.260994.peg.1326.
- ATP + CDP <=> ADP + CTP in the cytosol_0. ATP CDP phosphotransferase (EC 2.7.4.6), encoded by fig|6666666.260994.peg.1917.
- ATP + NH3 + UTP <=> ADP + Phosphate + CTP + 2 H+ in the cytosol_0. UTP:ammonia ligase(ADP-forming) (EC 6.3.4.2), encoded by fig|6666666.260994.peg.2358 or fig|6666666.260994.peg.3384.
- H2O + CTP + H+ => NH3 + UTP in the cytosol_0. CTP aminohydrolase (EC 3.5.4.13), encoded by fig|6666666.260994.peg.3046.
- H2O + ATP + L-Glutamine + UTP => ADP + Phosphate + L-Glutamate + CTP + 2 H+ in the cytosol_0. UTP L glutamine amido ligase ADP forming (EC 6.3.4.2), encoded by fig|6666666.260994.peg.2358 or fig|6666666.260994.peg.3384.
- ATP + UDP <=> ADP + UTP in the cytosol_0. ATP UDP phosphotransferase (EC 2.7.4.6), encoded by fig|6666666.260994.peg.1917.
- PRPP + Orotate => PPi + H+ + Orotidylic acid in the cytosol_0. Orotidine 5 phosphate diphosphate phospho alpha D ribosyl transferase (EC 2.4.2.10), encoded by fig|6666666.260994.peg.1903.
- H+ + Orotidylic acid => CO2 + UMP in the cytosol_0. orotidine 5 phosphate carboxy lyase UMP forming (EC 4.1.1.23), encoded by fig|6666666.260994.peg.1834.
- ATP + H+ + UMP <=> ADP + UDP in the cytosol_0. ATP UMP phosphotransferase (EC 2.7.4.14, 2.7.4.22, 2.7.4.4), encoded by fig|6666666.260994.peg.2431 or fig|6666666.260994.peg.1188.
- H2O + S-Dihydroorotate <=> H+ + N-Carbamoyl-L-aspartate in the cytosol_0. (S)-Dihydroorotate amidohydrolase (EC 3.5.2.3), encoded by fig|6666666.260994.peg.311 or fig|6666666.260994.peg.2629.
- ITP + Cytidine <=> CMP + H+ + IDP in the cytosol_0. ITP:cytidine 5'-phosphotransferase (EC 2.7.1.48), encoded by fig|6666666.260994.peg.1191.
- Uracil + ribose-5-phosphate => H2O + Pseudouridine 5'-phosphate in the cytosol_0. uracil hydro lyase adding D ribose 5 phosphatepseudouridine 5 phosphate forming (EC 3.2.-.-, 4.2.1.70), encoded by (unknown gene and fig|6666666.260994.peg.1596) or unknown genes and fig|6666666.260994.peg.1843 and fig|6666666.260994.peg.1577 and fig|6666666.260994.peg.582 and (fig|6666666.260994.peg.2466 or fig|6666666.260994.peg.1202)).
- H2O + UppppU => UTP + H+ + UMP in the cytosol_0. P1 P4 bis5 uridyl tetraphosphate uridylohydrolase (EC 3.6.1.17), encoded by fig|6666666.260994.peg.1169.
- H2O + 2 ATP + L-Glutamine + H2CO3 => 2 ADP + Phosphate + L-Glutamate + 2 H+ + Carbamoylphosphate in the cytosol_0. hydrogen carbonate L glutamine amido ligase ADP forming carbamate phosphorylating (EC 6.3.5.5), encoded by fig|6666666.260994.peg.1241 and fig|6666666.260994.peg.1242.
- L-Aspartate + Carbamoylphosphate => Phosphate + H+ + N-Carbamoyl-L-aspartate in the cytosol_0. Carbamoyl-phosphate:L-aspartate carbamoyltransferase (EC 2.1.3.2), encoded by fig|6666666.260994.peg.2628.
- H2O + H+ + Deoxycytidine => NH3 + Deoxyuridine in the cytosol_0. Deoxycytidine aminohydrolase (EC 3.5.4.14, 3.5.4.5), encoded by fig|6666666.260994.peg.2542 or fig|6666666.260994.peg.2517.
- H2O + Hydrouracil => H+ + 3-Ureidopropanoate in the cytosol_0. 5,6-Dihydrouracil amidohydrolase (EC 3.5.2.2), encoded by fig|6666666.260994.peg.620 or fig|6666666.260994.peg.664 or fig|6666666.260994.peg.3477.
- H2O + H+ + Cytidine => NH3 + Uridine in the cytosol_0. Cytidine aminohydrolase (EC 3.5.4.5), encoded by fig|6666666.260994.peg.2542 or fig|6666666.260994.peg.2517.
- H2O + Dihydrothymine => H+ + 3-Ureidoisobutyrate in the cytosol_0. 5,6-Dihydrothymine amidohydrolase (EC 3.5.2.2), encoded by fig|6666666.260994.peg.3477 or fig|6666666.260994.peg.664 or fig|6666666.260994.peg.620.

Genes: fig|6666666.260994.peg.1191, fig|6666666.260994.peg.1917, fig|6666666.260994.peg.1834, fig|6666666.260994.peg.1903, fig|6666666.260994.peg.311, fig|6666666.260994.peg.2629, fig|6666666.260994.peg.1598, fig|6666666.260994.peg.1596, fig|6666666.260994.peg.1843, fig|6666666.260994.peg.1577, fig|6666666.260994.peg.582, fig|6666666.260994.peg.2466, fig|6666666.260994.peg.1202, fig|6666666.260994.peg.2358, fig|6666666.260994.peg.3384, fig|6666666.260994.peg.2628, fig|6666666.260994.peg.1169, fig|6666666.260994.peg.3046, fig|6666666.260994.peg.1241, fig|6666666.260994.peg.1242, fig|6666666.260994.peg.2542, fig|6666666.260994.peg.1188, fig|6666666.260994.peg.2517, fig|6666666.260994.peg.620, fig|6666666.260994.peg.664, fig|6666666.260994.peg.3477, fig|6666666.260994.peg.2762, fig|6666666.260994.peg.1326, fig|6666666.260994.peg.1685, fig|6666666.260994.peg.2431, fig|6666666.260994.peg.1890, fig|6666666.260994.peg.2741, fig|6666666.260994.peg.1750, fig|6666666.260994.peg.1972, fig|6666666.260994.peg.2012, fig|6666666.260994.peg.1294, fig|6666666.260994.peg.215, fig|6666666.260994.peg.1235, fig|6666666.260994.peg.2239